Reactions with no subsystem in Homo sapiens (part 6 of 32)
Subsystem of MCF7_ecModel (SysBioChalmers/EnzymeConstrained_humanModels), a genome-scale metabolic model of Homo sapiens. It holds 8118 reactions and 1753 genes.

- 1.44676e-05 prot_P11310 [extracellular] + pmet_HMR_3111 [mitochondria] -> (2E)-eicosenoyl-CoA [mitochondria] + FADH2 [mitochondria]. (No2), encoded by ACADM.
- 1.44676e-05 prot_P11310 [extracellular] + pmet_HMR_3115 [mitochondria] -> (2E)-octadecenoyl-CoA [mitochondria] + FADH2 [mitochondria]. (No2), encoded by ACADM.
- 1.44676e-05 prot_P11310 [extracellular] + pmet_HMR_3121 [mitochondria] -> (2E)-hexadecenoyl-CoA [mitochondria] + FADH2 [mitochondria]. (No2), encoded by ACADM.
- 1.44676e-05 prot_P11310 [extracellular] + pmet_HMR_3128 [mitochondria] -> (2E)-tetradecenoyl-CoA [mitochondria] + FADH2 [mitochondria]. (No2), encoded by ACADM.
- 1.44676e-05 prot_P11310 [extracellular] + pmet_HMR_3135 [mitochondria] -> (2E)-dodecenoyl-CoA [mitochondria] + FADH2 [mitochondria]. (No2), encoded by ACADM.
- 2.37417e-05 prot_P11310 [extracellular] + pmet_HMR_3142 [mitochondria] -> (2E)-decenoyl-CoA [mitochondria] + FADH2 [mitochondria]. (No1), encoded by ACADM.
- 1.44676e-05 prot_P11310 [extracellular] + pmet_HMR_3149 [mitochondria] -> (2E)-octenoyl-CoA [mitochondria] + FADH2 [mitochondria]. (No1), encoded by ACADM.
- 1.44676e-05 prot_P11310 [extracellular] + pmet_HMR_3398 [mitochondria] -> 7 acetyl-CoA [mitochondria] + 5 FADH2 [mitochondria] + 6 H+ [mitochondria] + 6 NADH [mitochondria]. (No5), encoded by ACADM.
- 1.44676e-05 prot_P11310 [extracellular] + pmet_HMR_3406 [mitochondria] -> 9 acetyl-CoA [mitochondria] + 7 FADH2 [mitochondria] + 8 H+ [mitochondria] + 8 NADH [mitochondria]. (No5), encoded by ACADM.
- 1.44676e-05 prot_P11310 [extracellular] + pmet_HMR_3407 [mitochondria] -> 9 acetyl-CoA [mitochondria] + 7 FADH2 [mitochondria] + 8 H+ [mitochondria] + 8 NADH [mitochondria]. (No5), encoded by ACADM.
- 1.44676e-05 prot_P11310 [extracellular] + pmet_HMR_3408 [mitochondria] -> 9 acetyl-CoA [mitochondria] + 7 FADH2 [mitochondria] + 8 H+ [mitochondria] + 8 NADH [mitochondria]. (No5), encoded by ACADM.
- 1.44676e-05 prot_P11310 [extracellular] + pmet_HMR_3409 [mitochondria] -> 9 acetyl-CoA [mitochondria] + 6 FADH2 [mitochondria] + 8 H+ [mitochondria] + 8 NADH [mitochondria]. (No5), encoded by ACADM.
- 1.44676e-05 prot_P11310 [extracellular] + pmet_HMR_3411 [mitochondria] -> 10 acetyl-CoA [mitochondria] + 8 FADH2 [mitochondria] + 9 H+ [mitochondria] + 9 NADH [mitochondria]. (No5), encoded by ACADM.
- 1.44676e-05 prot_P11310 [extracellular] + pmet_HMR_3413 [mitochondria] -> 10 acetyl-CoA [mitochondria] + 7 FADH2 [mitochondria] + 9 H+ [mitochondria] + 9 NADH [mitochondria]. (No5), encoded by ACADM.
- 1.44676e-05 prot_P11310 [extracellular] + pmet_HMR_3414 [mitochondria] -> 10 acetyl-CoA [mitochondria] + 6 FADH2 [mitochondria] + 9 H+ [mitochondria] + 9 NADH [mitochondria]. (No5), encoded by ACADM.
- 1.44676e-05 prot_P11310 [extracellular] + pmet_HMR_3416 [mitochondria] -> 11 acetyl-CoA [mitochondria] + 9 FADH2 [mitochondria] + 10 H+ [mitochondria] + 10 NADH [mitochondria]. (No5), encoded by ACADM.
- 1.44676e-05 prot_P11310 [extracellular] + pmet_HMR_3421 [mitochondria] -> 11 acetyl-CoA [mitochondria] + 6 FADH2 [mitochondria] + 10 H+ [mitochondria] + 10 NADH [mitochondria]. (No5), encoded by ACADM.
- 1.44676e-05 prot_P11310 [extracellular] + pmet_HMR_3422 [mitochondria] -> 11 acetyl-CoA [mitochondria] + 5 FADH2 [mitochondria] + 10 H+ [mitochondria] + 10 NADH [mitochondria]. (No5), encoded by ACADM.
- 1.44676e-05 prot_P11310 [extracellular] + pmet_HMR_3423 [mitochondria] -> 10 acetyl-CoA [mitochondria] + 7 FADH2 [mitochondria] + 9 H+ [mitochondria] + 9 NADH [mitochondria]. (No5), encoded by ACADM.
- 1.44676e-05 prot_P11310 [extracellular] + pmet_HMR_3424 [mitochondria] -> 11 acetyl-CoA [mitochondria] + 8 FADH2 [mitochondria] + 10 H+ [mitochondria] + 10 NADH [mitochondria]. (No5), encoded by ACADM.
- 1.44676e-05 prot_P11310 [extracellular] + pmet_HMR_3425 [mitochondria] -> 11 acetyl-CoA [mitochondria] + 7 FADH2 [mitochondria] + 10 H+ [mitochondria] + 10 NADH [mitochondria]. (No5), encoded by ACADM.
- 1.44676e-05 prot_P11310 [extracellular] + pmet_HMR_3426 [mitochondria] -> 9 acetyl-CoA [mitochondria] + 5 FADH2 [mitochondria] + 8 H+ [mitochondria] + 8 NADH [mitochondria]. (No5), encoded by ACADM.
- 1.44676e-05 prot_P11310 [extracellular] + pmet_HMR_9719 [mitochondria] -> 9 acetyl-CoA [mitochondria] + 4 FADH2 [mitochondria] + 8 H+ [mitochondria] + 8 NADH [mitochondria]. (No5), encoded by ACADM.
- 1.44676e-05 prot_P11310 [extracellular] + pmet_HMR_3427 [mitochondria] -> 10 acetyl-CoA [mitochondria] + 5 FADH2 [mitochondria] + 9 H+ [mitochondria] + 9 NADH [mitochondria]. (No5), encoded by ACADM.
- 1.44676e-05 prot_P11310 [extracellular] + pmet_HMR_3428 [mitochondria] -> 10 acetyl-CoA [mitochondria] + 4 FADH2 [mitochondria] + 9 H+ [mitochondria] + 9 NADH [mitochondria]. (No5), encoded by ACADM.
- 1.44676e-05 prot_P11310 [extracellular] + pmet_HMR_3429 [mitochondria] -> 11 acetyl-CoA [mitochondria] + 5 FADH2 [mitochondria] + 10 H+ [mitochondria] + 10 NADH [mitochondria]. (No5), encoded by ACADM.
- 1.44676e-05 prot_P11310 [extracellular] + pmet_HMR_3430 [mitochondria] -> 11 acetyl-CoA [mitochondria] + 4 FADH2 [mitochondria] + 10 H+ [mitochondria] + 10 NADH [mitochondria]. (No5), encoded by ACADM.
- 1.44676e-05 prot_P11310 [extracellular] + pmet_HMR_3431 [mitochondria] -> 10 acetyl-CoA [mitochondria] + 6 FADH2 [mitochondria] + 9 H+ [mitochondria] + 9 NADH [mitochondria]. (No5), encoded by ACADM.
- 1.44676e-05 prot_P11310 [extracellular] + pmet_HMR_3432 [mitochondria] -> 11 acetyl-CoA [mitochondria] + 7 FADH2 [mitochondria] + 10 H+ [mitochondria] + 10 NADH [mitochondria]. (No5), encoded by ACADM.
- 1.44676e-05 prot_P11310 [extracellular] + pmet_HMR_3433 [mitochondria] -> 11 acetyl-CoA [mitochondria] + 6 FADH2 [mitochondria] + 10 H+ [mitochondria] + 10 NADH [mitochondria]. (No5), encoded by ACADM.
- 1.44676e-05 prot_P11310 [extracellular] + pmet_HMR_3170 [mitochondria] -> (2E)-heneicosenoyl-CoA [mitochondria] + FADH2 [mitochondria]. (No2), encoded by ACADM.
- 1.44676e-05 prot_P11310 [extracellular] + pmet_HMR_3174 [mitochondria] -> (2E)-nonadecenoyl-CoA [mitochondria] + FADH2 [mitochondria]. (No2), encoded by ACADM.
- 1.44676e-05 prot_P11310 [extracellular] + pmet_HMR_3178 [mitochondria] -> (2E)-heptadecenoyl-CoA [mitochondria] + FADH2 [mitochondria]. (No2), encoded by ACADM.
- 1.44676e-05 prot_P11310 [extracellular] + pmet_HMR_3182 [mitochondria] -> (2E)-pentadecenoyl-CoA [mitochondria] + FADH2 [mitochondria]. (No2), encoded by ACADM.
- 1.44676e-05 prot_P11310 [extracellular] + pmet_HMR_3186 [mitochondria] -> (2E)-tridecenoyl-CoA [mitochondria] + FADH2 [mitochondria]. (No2), encoded by ACADM.
- 1.44676e-05 prot_P11310 [extracellular] + pmet_HMR_3190 [mitochondria] -> (2E)-undecenoyl-CoA [mitochondria] + FADH2 [mitochondria]. (No1), encoded by ACADM.
- 1.44676e-05 prot_P11310 [extracellular] + pmet_HMR_3194 [mitochondria] -> (2E)-nonenoyl-CoA [mitochondria] + FADH2 [mitochondria]. (No1), encoded by ACADM.
- 1.44676e-05 prot_P11310 [extracellular] + pmet_HMR_3198 [mitochondria] -> (2E)-heptenoyl-CoA [mitochondria] + FADH2 [mitochondria]. (No1), encoded by ACADM.
- 1.44676e-05 prot_P11310 [extracellular] + pmet_HMR_3240 [mitochondria] -> FADH2 [mitochondria] + trans,cis-2,13-eicosadienoyl-CoA [mitochondria]. (No2), encoded by ACADM.
- 1.44676e-05 prot_P11310 [extracellular] + pmet_HMR_3244 [mitochondria] -> FADH2 [mitochondria] + trans,cis-octadeca-2,11-dienoyl-CoA [mitochondria]. (No2), encoded by ACADM.
- 1.44676e-05 prot_P11310 [extracellular] + pmet_HMR_3250 [mitochondria] -> FADH2 [mitochondria] + trans,cis-hexadeca-2,9-dienoyl-CoA [mitochondria]. (No2), encoded by ACADM.
- 1.44676e-05 prot_P11310 [extracellular] + pmet_HMR_3258 [mitochondria] -> FADH2 [mitochondria] + trans,cis-myristo-2,7-dienoyl-CoA [mitochondria]. (No2), encoded by ACADM.
- -> prot_P11362 in the extracellular. prot_P11362_exchange, encoded by FGFR1.
- pmet_HMR_7617 [cytosol] + 5.05051e-06 prot_P11362 [extracellular] -> tyrosine-phosphate [cytosol] + ADP [cytosol]. (No13), encoded by FGFR1.
- -> prot_P11413 in the extracellular. prot_P11413_exchange, encoded by G6PD.
- -> prot_P11498 in the extracellular. prot_P11498_exchange, encoded by PC.
- -> prot_P11586 in the extracellular. prot_P11586_exchange, encoded by MTHFD1.
- -> prot_P11766 in the extracellular. prot_P11766_exchange, encoded by ADH5.
- pmet_HMR_3905 [cytosol] + 1.52877e-07 prot_P11766 [extracellular] -> acetaldehyde [cytosol] + H+ [cytosol] + NADH [cytosol]. (No3), encoded by ADH5.
- 5.44662e-07 prot_P11766 [extracellular] + pmet_HMR_8502 [cytosol] -> D-lactaldehyde [cytosol] + GSH [cytosol] + NAD+ [cytosol]. (No2), encoded by ADH5.
- 1.52877e-07 prot_P11766 [extracellular] + pmet_HMR_8507 [cytosol] -> D-lactaldehyde [cytosol] + H+ [cytosol] + NADH [cytosol]. (No3), encoded by ADH5.
- 1.52877e-07 prot_P11766 [extracellular] + pmet_HMR_8508 [cytosol] -> H+ [cytosol] + lactaldehyde [cytosol] + NADH [cytosol]. (No3), encoded by ADH5.
- 1.52877e-07 prot_P11766 [extracellular] + pmet_HMR_8530 [cytosol] -> formylglutathione [cytosol] + H+ [cytosol] + NADH [cytosol]. (No2), encoded by ADH5.
- 1.52877e-07 prot_P11766 [extracellular] + pmet_HMR_1129 [cytosol] -> 20-oxo-LTB4 [cytosol] + H+ [cytosol] + NADH [cytosol]. (No2), encoded by ADH5.
- 1.52877e-07 prot_P11766 [extracellular] + pmet_HMR_1130 [mitochondria] -> 20-oxo-LTB4 [mitochondria] + H+ [mitochondria] + NADH [mitochondria]. (No2), encoded by ADH5.
- 1.52877e-07 prot_P11766 [extracellular] + pmet_HMR_1131 [endoplasmic reticulum] -> 20-oxo-LTB4 [endoplasmic reticulum] + H+ [endoplasmic reticulum] + NADH [endoplasmic reticulum]. (No2), encoded by ADH5.
- 5.77741e-08 prot_P11766 [extracellular] + pmet_HMR_0453 [cytosol] -> glycerol [cytosol] + NADP+ [cytosol]. (No2), encoded by ADH5.
- 1.52877e-07 prot_P11766 [extracellular] + pmet_HMR_6631 [cytosol] -> H+ [cytosol] + NADH [cytosol] + retinal [cytosol]. (No4), encoded by ADH5.
- 1.52877e-07 prot_P11766 [extracellular] + pmet_HMR_6633 [endoplasmic reticulum] -> H+ [endoplasmic reticulum] + NADH [endoplasmic reticulum] + retinal [endoplasmic reticulum]. (No4), encoded by ADH5.
- 1.52877e-07 prot_P11766 [extracellular] + pmet_HMR_4202 [cytosol] -> formaldehyde [cytosol] + H+ [cytosol] + NADH [cytosol]. (No3), encoded by ADH5.
- 1.52877e-07 prot_P11766 [extracellular] + pmet_HMR_8502_REV [cytosol] -> (R)-S-lactoylglutathione [cytosol] + H+ [cytosol] + NADH [cytosol]. (reversible) (No2), encoded by ADH5.
- 5.44662e-07 prot_P11766 [extracellular] + pmet_HMR_8530_REV [cytosol] -> formaldehyde [cytosol] + GSH [cytosol] + NAD+ [cytosol]. (reversible) (No2), encoded by ADH5.
- 5.44662e-07 prot_P11766 [extracellular] + pmet_HMR_1129_REV [cytosol] -> 20-OH-LTB4 [cytosol] + NAD+ [cytosol]. (reversible) (No2), encoded by ADH5.
- 5.44662e-07 prot_P11766 [extracellular] + pmet_HMR_1130_REV [mitochondria] -> 20-OH-LTB4 [mitochondria] + NAD+ [mitochondria]. (reversible) (No2), encoded by ADH5.
- 5.44662e-07 prot_P11766 [extracellular] + pmet_HMR_1131_REV [endoplasmic reticulum] -> 20-OH-LTB4 [endoplasmic reticulum] + NAD+ [endoplasmic reticulum]. (reversible) (No2), encoded by ADH5.
- 9.812e-07 prot_P11766 [extracellular] + pmet_HMR_0453_REV [cytosol] -> glyceraldehyde [cytosol] + H+ [cytosol] + NADPH [cytosol]. (reversible) (No2), encoded by ADH5.
- -> prot_P11801 in the extracellular. prot_P11801_exchange, encoded by PSKH1.
- pmet_HMR_9577 [cytosol] + 1.73611 prot_P11801 [extracellular] -> ADP [cytosol] + phosphoprotein [cytosol]. (No199), encoded by PSKH1.
- -> prot_P11802 in the extracellular. prot_P11802_exchange, encoded by CDK4.
- pmet_HMR_9577 [cytosol] + 0.000992063 prot_P11802 [extracellular] -> ADP [cytosol] + phosphoprotein [cytosol]. (No151), encoded by CDK4.
- -> prot_P11908 in the extracellular. prot_P11908_exchange, encoded by PRPS2.
- pmet_HMR_4052 [cytosol] + 0.000420875 prot_P11908 [extracellular] -> AMP [cytosol] + PRPP [cytosol]. (No1), encoded by PRPS2.
- -> prot_P11926 in the extracellular. prot_P11926_exchange, encoded by ODC1.
- -> prot_P12074 in the extracellular. prot_P12074_exchange, encoded by COX6A1.
- pmet_HMR_6914 [mitochondria] + 9.25926e-05 prot_P12074 [extracellular] -> 4 ferricytochrome C [mitochondria] + 4 H+ [cytosol] + 2 H2O [mitochondria]. (No2), encoded by COX6A1.
- -> prot_P12081 in the extracellular. prot_P12081_exchange, encoded by HARS1.
- pmet_HMR_5139 [cytosol] + 6.94444e-06 prot_P12081 [extracellular] -> AMP [cytosol] + L-histidyl-tRNA(his) [cytosol] + PPi [cytosol]. (No2), encoded by HARS1.
- -> prot_P12268 in the extracellular. prot_P12268_exchange, encoded by IMPDH2.
- pmet_HMR_4040 [cytosol] + 0.000231481 prot_P12268 [extracellular] -> H+ [cytosol] + NADH [cytosol] + xanthosine-5-phosphate [cytosol]. (No2), encoded by IMPDH2.
- -> prot_P12931 in the extracellular. prot_P12931_exchange, encoded by SRC.
- pmet_HMR_7617 [cytosol] + 5.05051e-06 prot_P12931 [extracellular] -> tyrosine-phosphate [cytosol] + ADP [cytosol]. (No64), encoded by SRC.
- -> prot_P13073 in the extracellular. prot_P13073_exchange, encoded by COX4I1.
- pmet_HMR_6914 [mitochondria] + 9.25926e-05 prot_P13073 [extracellular] -> 4 ferricytochrome C [mitochondria] + 4 H+ [cytosol] + 2 H2O [mitochondria]. (No6), encoded by COX4I1.
- -> prot_P13196 in the extracellular. prot_P13196_exchange, encoded by ALAS1.
- -> prot_P13497 in the extracellular. prot_P13497_exchange, encoded by BMP1.
- -> prot_P13584 in the extracellular. prot_P13584_exchange, encoded by CYP4B1.
- pmet_HMR_7940 [endoplasmic reticulum] + 2.17865e-05 prot_P13584 [extracellular] -> estrone [endoplasmic reticulum] + formate [endoplasmic reticulum] + 2 H2O [endoplasmic reticulum] + NADP+ [endoplasmic reticulum]. (No6), encoded by CYP4B1.
- 2.17865e-05 prot_P13584 [extracellular] + pmet_HMR_7941 [endoplasmic reticulum] -> estradiol-17beta [endoplasmic reticulum] + formate [endoplasmic reticulum] + 2 H2O [endoplasmic reticulum] + NADP+ [endoplasmic reticulum]. (No6), encoded by CYP4B1.
- 2.17865e-05 prot_P13584 [extracellular] + pmet_HMR_6657 [cytosol] -> 18-hydroxy-all-trans-retinoate [cytosol] + H2O [cytosol] + NADP+ [cytosol]. (No6), encoded by CYP4B1.
- 2.17865e-05 prot_P13584 [extracellular] + pmet_HMR_6658 [endoplasmic reticulum] -> 18-hydroxy-all-trans-retinoate [endoplasmic reticulum] + H2O [endoplasmic reticulum] + NADP+ [endoplasmic reticulum]. (No6), encoded by CYP4B1.
- -> prot_P13637 in the extracellular. prot_P13637_exchange, encoded by ATP1A3.
- pmet_HMR_6916 [mitochondria] + 9.25926e-05 prot_P13637 [extracellular] -> ATP [mitochondria] + 4 H+ [mitochondria] + H2O [mitochondria]. (No40), encoded by ATP1A3.
- 9.25926e-05 prot_P13637 [extracellular] + pmet_HMR_5295 [cytosol] -> ADP [cytosol] + K+ [cytosol] + Na+ [extracellular] + Pi [cytosol]. (No1), encoded by ATP1A3.
- 0.000185185 prot_P13637 [extracellular] + pmet_HMR_5429 [cytosol] -> ADP [cytosol] + 2 K+ [cytosol] + 3 Na+ [extracellular] + Pi [cytosol]. (No1), encoded by ATP1A3.
- -> prot_P13639 in the extracellular. prot_P13639_exchange, encoded by EEF2.
- pmet_HMR_4136 + 0.00015873 prot_P13639 -> GDP + Pi in the extracellular. (No10), encoded by EEF2.
- -> prot_P13674 in the extracellular. prot_P13674_exchange, encoded by P4HA1.
- pmet_HMR_4777 [mitochondria] + 3.56125e-05 prot_P13674 [extracellular] -> CO2 [mitochondria] + succinate [mitochondria] + trans-4-hydroxy-L-proline [mitochondria]. (No2), encoded by P4HA1.
- -> prot_P13716 in the extracellular. prot_P13716_exchange, encoded by ALAD.
- -> prot_P13804 in the extracellular. prot_P13804_exchange, encoded by ETFA.
- pmet_HMR_6911 [mitochondria] + 3.4125e-06 prot_P13804 [extracellular] -> FAD [mitochondria] + ubiquinol [mitochondria]. (No2), encoded by ETFA.
- 3.4125e-06 prot_P13804 [extracellular] + pmet_HMR_6911_REV [mitochondria] -> FADH2 [mitochondria] + ubiquinone [mitochondria]. (reversible) (No2), encoded by ETFA.
- -> prot_P13807 in the extracellular. prot_P13807_exchange, encoded by GYS1.
- pmet_HMR_5396 [cytosol] + 1.01626e-06 prot_P13807 [extracellular] -> glycogenin G11 [cytosol] + 3 UDP [cytosol]. (No2), encoded by GYS1.
- 1.01626e-06 prot_P13807 [extracellular] + pmet_HMR_9727 [cytosol] -> UDP [cytosol] + glycogen [cytosol]. (No1), encoded by GYS1.
- -> prot_P13861 in the extracellular. prot_P13861_exchange, encoded by PRKAR2A.
- pmet_HMR_9577 [cytosol] + 2.13675e-06 prot_P13861 [extracellular] -> ADP [cytosol] + phosphoprotein [cytosol]. (No103), encoded by PRKAR2A.
- -> prot_P13929 in the extracellular. prot_P13929_exchange, encoded by ENO3.
- pmet_HMR_4363 [cytosol] + 3.40081e-06 prot_P13929 [extracellular] -> H2O [cytosol] + PEP [cytosol]. (No2), encoded by ENO3.
- 3.40081e-06 prot_P13929 [extracellular] + pmet_HMR_4363_REV [cytosol] -> 2-phospho-D-glycerate [cytosol]. (reversible) (No2), encoded by ENO3.
- -> prot_P13984 in the extracellular. prot_P13984_exchange, encoded by GTF2F2.
- pmet_HMR_6916 [mitochondria] + 8.16993e-06 prot_P13984 [extracellular] -> ATP [mitochondria] + 4 H+ [mitochondria] + H2O [mitochondria]. (No136), encoded by GTF2F2.
- -> prot_P13995 in the extracellular. prot_P13995_exchange, encoded by MTHFD2.
- pmet_HMR_4340 [mitochondria] + 2.07297e-06 prot_P13995 [extracellular] -> 10-formyl-THF [mitochondria] + ADP [mitochondria] + Pi [mitochondria]. (No1), encoded by MTHFD2.
- 2.07297e-06 prot_P13995 [extracellular] + pmet_HMR_4440 [mitochondria] -> 5,10-methylene-THF [mitochondria] + NAD+ [mitochondria]. (No1), encoded by MTHFD2.
- 2.07297e-06 prot_P13995 [extracellular] + pmet_HMR_4505 [mitochondria] -> 5,10-methenyl-THF [mitochondria] + H2O [mitochondria]. (No1), encoded by MTHFD2.
- 2.07297e-06 prot_P13995 [extracellular] + pmet_HMR_4440_REV [mitochondria] -> 5,10-methenyl-THF [mitochondria] + NADH [mitochondria]. (reversible) (No1), encoded by MTHFD2.
- 2.07297e-06 prot_P13995 [extracellular] + pmet_HMR_4505_REV [mitochondria] -> 10-formyl-THF [mitochondria] + H+ [mitochondria]. (reversible) (No1), encoded by MTHFD2.
- -> prot_P14061 in the extracellular. prot_P14061_exchange, encoded by HSD17B1.
- pmet_HMR_7968 [endoplasmic reticulum] + 4.78927e-05 prot_P14061 [extracellular] -> estradiol-17beta [endoplasmic reticulum] + NAD+ [endoplasmic reticulum]. (No2), encoded by HSD17B1.
- 4.78927e-05 prot_P14061 [extracellular] + pmet_HMR_2041 [endoplasmic reticulum] -> estradiol-17beta [endoplasmic reticulum] + NADP+ [endoplasmic reticulum]. (No2), encoded by HSD17B1.
- 4.78927e-05 prot_P14061 [extracellular] + pmet_HMR_1974 [endoplasmic reticulum] -> NADP+ [endoplasmic reticulum] + testosterone [endoplasmic reticulum]. (No2), encoded by HSD17B1.
- -> prot_P14314 in the extracellular. prot_P14314_exchange, encoded by PRKCSH.
- pmet_HMR_9577 [cytosol] + 2.13675e-06 prot_P14314 [extracellular] -> ADP [cytosol] + phosphoprotein [cytosol]. (No133), encoded by PRKCSH.
- -> prot_P14324 in the extracellular. prot_P14324_exchange, encoded by FDPS.
- pmet_HMR_1457 [cytosol] + 0.000244279 prot_P14324 [extracellular] -> geranyl-PP [cytosol] + PPi [cytosol]. (No2), encoded by FDPS.
- 0.000244279 prot_P14324 [extracellular] + pmet_HMR_1460 [cytosol] -> farnesyl-PP [cytosol] + PPi [cytosol]. (No2), encoded by FDPS.
- -> prot_P14550 in the extracellular. prot_P14550_exchange, encoded by AKR1A1.
- 4.2735e-05 prot_P14550 [extracellular] + pmet_HMR_8497 [cytosol] -> hydroxyacetone [cytosol] + NADP+ [cytosol]. (No2), encoded by AKR1A1.
- 4.2735e-05 prot_P14550 [extracellular] + pmet_HMR_8500 [cytosol] -> NADP+ [cytosol] + propane-1,2-diol [cytosol]. (No2), encoded by AKR1A1.
- 2.02758e-05 prot_P14550 [extracellular] + pmet_HMR_8509 [cytosol] -> NADP+ [cytosol] + propane-1,2-diol [cytosol]. (No2), encoded by AKR1A1.
- 4.2735e-05 prot_P14550 [extracellular] + pmet_HMR_0453 [cytosol] -> glycerol [cytosol] + NADP+ [cytosol]. (No1), encoded by AKR1A1.
- 0.00981547 prot_P14550 [extracellular] + pmet_HMR_0453_REV [cytosol] -> glyceraldehyde [cytosol] + H+ [cytosol] + NADPH [cytosol]. (reversible) (No1), encoded by AKR1A1.
- -> prot_P14618 in the extracellular. prot_P14618_exchange, encoded by PKM.
- pmet_HMR_4358 [cytosol] + 5.83567e-06 prot_P14618 [extracellular] -> ATP [cytosol] + pyruvate [cytosol]. (No1), encoded by PKM.
- -> prot_P14621 in the extracellular. prot_P14621_exchange, encoded by ACYP2.
- pmet_HMR_4370 [cytosol] + 1.95618e-07 prot_P14621 [extracellular] -> 3-phospho-D-glycerate [cytosol] + Pi [cytosol]. (No2), encoded by ACYP2.
- -> prot_P14854 in the extracellular. prot_P14854_exchange, encoded by COX6B1.
- pmet_HMR_6914 [mitochondria] + 9.25926e-05 prot_P14854 [extracellular] -> 4 ferricytochrome C [mitochondria] + 4 H+ [cytosol] + 2 H2O [mitochondria]. (No4), encoded by COX6B1.
- -> prot_P14868 in the extracellular. prot_P14868_exchange, encoded by DARS1.
- pmet_HMR_5134 [cytosol] + 4.14594e-05 prot_P14868 [extracellular] -> AMP [cytosol] + L-aspartyl-tRNA(asp) [cytosol] + PPi [cytosol]. (No1), encoded by DARS1.
- -> prot_P14927 in the extracellular. prot_P14927_exchange, encoded by UQCRB.
- pmet_HMR_6918 [mitochondria] + 1.98413e-06 prot_P14927 [extracellular] -> 2 ferrocytochrome C [mitochondria] + 4 H+ [cytosol] + ubiquinone [mitochondria]. (No4), encoded by UQCRB.
- -> prot_P15056 in the extracellular. prot_P15056_exchange, encoded by BRAF.
- pmet_HMR_9577 [cytosol] + 1.73611 prot_P15056 [extracellular] -> ADP [cytosol] + phosphoprotein [cytosol]. (No197), encoded by BRAF.
- -> prot_P15104 in the extracellular. prot_P15104_exchange, encoded by GLUL.
- -> prot_P15291 in the extracellular. prot_P15291_exchange, encoded by B4GALT1.
- pmet_HMR_0926 [cytosol] + 5.46162e-08 prot_P15291 [extracellular] -> LacCer pool [cytosol] + UDP [cytosol]. (No6), encoded by B4GALT1.
- -> prot_P15309 in the extracellular. prot_P15309_exchange, encoded by ACP3.
- pmet_HMR_4010 [cytosol] + 5.55556e-06 prot_P15309 [extracellular] -> adenosine [cytosol] + Pi [cytosol]. (No1), encoded by ACP3.
- 5.55556e-06 prot_P15309 + pmet_HMR_4081 -> adenosine + Pi in the extracellular. (No1), encoded by ACP3.
- 5.55556e-06 prot_P15309 [extracellular] + pmet_HMR_4082 [mitochondria] -> adenosine [mitochondria] + Pi [mitochondria]. (No1), encoded by ACP3.
- 9.61169e-07 prot_P15309 [extracellular] + pmet_HMR_4417 [cytosol] -> inosine [cytosol] + Pi [cytosol]. (No1), encoded by ACP3.
- 9.61169e-07 prot_P15309 [extracellular] + pmet_HMR_4449 [cytosol] -> guanosine [cytosol] + Pi [cytosol]. (No1), encoded by ACP3.
- 9.61169e-07 prot_P15309 + pmet_HMR_4450 -> guanosine + Pi in the extracellular. (No1), encoded by ACP3.
- 9.61169e-07 prot_P15309 [extracellular] + pmet_HMR_4602 [cytosol] -> deoxyguanosine [cytosol] + Pi [cytosol]. (No1), encoded by ACP3.
- 9.61169e-07 prot_P15309 [extracellular] + pmet_HMR_4632 [cytosol] -> deoxyadenosine [cytosol] + Pi [cytosol]. (No1), encoded by ACP3.
- 9.61169e-07 prot_P15309 [extracellular] + pmet_HMR_4056 [cytosol] -> Pi [cytosol] + thymidine [cytosol]. (No1), encoded by ACP3.
- 9.61169e-07 prot_P15309 [extracellular] + pmet_HMR_4177 [cytosol] -> cytidine [cytosol] + Pi [cytosol]. (No1), encoded by ACP3.
- 9.61169e-07 prot_P15309 + pmet_HMR_4179 -> cytidine + Pi in the extracellular. (No1), encoded by ACP3.
- 9.61169e-07 prot_P15309 [extracellular] + pmet_HMR_4484 [mitochondria] -> Pi [mitochondria] + thymidine [mitochondria]. (No1), encoded by ACP3.
- 9.61169e-07 prot_P15309 [extracellular] + pmet_HMR_4510 [cytosol] -> deoxycytidine [cytosol] + Pi [cytosol]. (No1), encoded by ACP3.
- 9.61169e-07 prot_P15309 [extracellular] + pmet_HMR_4252 [cytosol] -> nicotinate D-ribonucleoside [cytosol] + Pi [cytosol]. (No1), encoded by ACP3.
- 9.61169e-07 prot_P15309 [extracellular] + pmet_HMR_4264 [cytosol] -> nicotinamide ribonucleoside [cytosol] + Pi [cytosol]. (No1), encoded by ACP3.
- 9.61169e-07 prot_P15309 [extracellular] + pmet_HMR_4270 [cytosol] -> NAD+ [cytosol] + Pi [cytosol]. (No1), encoded by ACP3.
- 9.61169e-07 prot_P15309 [extracellular] + pmet_HMR_6507 [cytosol] -> Pi [cytosol] + riboflavin [cytosol]. (No1), encoded by ACP3.
- 9.61169e-07 prot_P15309 + pmet_HMR_9569 -> Pi + PNP in the extracellular. (No2), encoded by ACP3.
- -> prot_P15313 in the extracellular. prot_P15313_exchange, encoded by ATP6V1B1.
- pmet_HMR_6916 [mitochondria] + 1.16713e-06 prot_P15313 [extracellular] -> ATP [mitochondria] + 4 H+ [mitochondria] + H2O [mitochondria]. (No57), encoded by ATP6V1B1.
- -> prot_P15559 in the extracellular. prot_P15559_exchange, encoded by NQO1.
- pmet_HMR_7161 [cytosol] + 4.62963e-07 prot_P15559 [extracellular] -> PPi [cytosol] + RNA [cytosol]. (No33), encoded by NQO1.
- -> prot_P15735 in the extracellular. prot_P15735_exchange, encoded by PHKG2.
- pmet_HMR_9488 [cytosol] + 1.14548e-05 prot_P15735 [extracellular] -> [phosphorylase A] [cytosol] + 4 ADP [cytosol]. (No4), encoded by PHKG2.
- -> prot_P15954 in the extracellular. prot_P15954_exchange, encoded by COX7C.
- pmet_HMR_6914 [mitochondria] + 9.25926e-05 prot_P15954 [extracellular] -> 4 ferricytochrome C [mitochondria] + 4 H+ [cytosol] + 2 H2O [mitochondria]. (No5), encoded by COX7C.
- -> prot_P16152 in the extracellular. prot_P16152_exchange, encoded by CBR1.
- pmet_HMR_1100 [cytosol] + 1.12918e-06 prot_P16152 [extracellular] -> 12-keto-LTB4 [cytosol] + H+ [cytosol] + NADH [cytosol]. (No2), encoded by CBR1.
- 1.55183e-06 prot_P16152 [extracellular] + pmet_HMR_1231 [cytosol] -> 10,11-dihydro-LTB4 [cytosol] + NADP+ [cytosol]. (No2), encoded by CBR1.
- 1.14312e-06 prot_P16152 [extracellular] + pmet_HMR_1244 [cytosol] -> 20-COOH-LTB4 [cytosol] + H+ [cytosol] + NADPH [cytosol]. (No2), encoded by CBR1.
- 1.14312e-06 prot_P16152 [extracellular] + pmet_HMR_1245 [mitochondria] -> 20-COOH-LTB4 [mitochondria] + H+ [mitochondria] + NADPH [mitochondria]. (No2), encoded by CBR1.
- 1.14312e-06 prot_P16152 [extracellular] + pmet_HMR_1327 [cytosol] -> H+ [cytosol] + NADPH [cytosol] + prostaglandin E2 [cytosol]. (No2), encoded by CBR1.
- -> prot_P16219 in the extracellular. prot_P16219_exchange, encoded by ACADS.
- pmet_HMR_3212 [mitochondria] + 6.82501e-06 prot_P16219 [extracellular] -> acrylyl-CoA [mitochondria] + FADH2 [mitochondria]. (No3), encoded by ACADS.
- 1.33547e-05 prot_P16219 [extracellular] + pmet_HMR_3163 [mitochondria] -> crotonyl-CoA [mitochondria] + FADH2 [mitochondria]. (No3), encoded by ACADS.
- 6.82501e-06 prot_P16219 [extracellular] + pmet_HMR_3751 [mitochondria] -> methacrylyl-CoA [mitochondria] + ubiquinol [mitochondria]. (No1), encoded by ACADS.
- 6.82501e-06 prot_P16219 [extracellular] + pmet_HMR_3783 [mitochondria] -> tiglyl-CoA [mitochondria] + ubiquinol [mitochondria]. (No1), encoded by ACADS.
- 6.82501e-06 prot_P16219 [extracellular] + pmet_HMR_3212_REV [mitochondria] -> FAD [mitochondria] + propanoyl-CoA [mitochondria]. (reversible) (No3), encoded by ACADS.
- 6.82501e-06 prot_P16219 [extracellular] + pmet_HMR_3783_REV [mitochondria] -> 2-methylbutyryl-CoA [mitochondria] + ubiquinone [mitochondria]. (reversible) (No1), encoded by ACADS.
- -> prot_P16278 in the extracellular. prot_P16278_exchange, encoded by GLB1.
- pmet_HMR_4415 + 4.40917e-08 prot_P16278 -> galactose + glucose in the extracellular. (No2), encoded by GLB1.
- 1.90694e-06 prot_P16278 + pmet_HMR_4416 -> galactose + glycerol in the extracellular. (No2), encoded by GLB1.
- 1.90694e-06 prot_P16278 [extracellular] + pmet_HMR_0819 [cytosol] -> GA2 [cytosol] + galactose [cytosol]. (No2), encoded by GLB1.
- 1.90694e-06 prot_P16278 [extracellular] + pmet_HMR_0830 [cytosol] -> galactose [cytosol] + GM2 [cytosol]. (No2), encoded by GLB1.
- -> prot_P16298 in the extracellular. prot_P16298_exchange, encoded by PPP3CB.
- pmet_HMR_9578 [cytosol] + 1.63399e-06 prot_P16298 [extracellular] -> [protein] [cytosol] + Pi [cytosol]. (No15), encoded by PPP3CB.
- -> prot_P16499 in the extracellular. prot_P16499_exchange, encoded by PDE6A.
- pmet_HMR_4014 [cytosol] + 6.31313e-08 prot_P16499 [extracellular] -> AMP [cytosol]. (No3), encoded by PDE6A.
- 0.000126263 prot_P16499 [extracellular] + pmet_HMR_4048 [cytosol] -> GMP [cytosol]. (No3), encoded by PDE6A.
- -> prot_P16591 in the extracellular. prot_P16591_exchange, encoded by FER.
- pmet_HMR_7617 [cytosol] + 5.05051e-06 prot_P16591 [extracellular] -> tyrosine-phosphate [cytosol] + ADP [cytosol]. (No42), encoded by FER.
- -> prot_P16615 in the extracellular. prot_P16615_exchange, encoded by ATP2A2.
- pmet_HMR_6916 [mitochondria] + 1.86428e-06 prot_P16615 [extracellular] -> ATP [mitochondria] + 4 H+ [mitochondria] + H2O [mitochondria]. (No126), encoded by ATP2A2.
- -> prot_P16671 in the extracellular. prot_P16671_exchange, encoded by CD36.
- pmet_HMR_0030 [cytosol] + 6.61376e-11 prot_P16671 [extracellular] -> activation-ppara [nucleus]. (No10), encoded by CD36.
- 6.34196e-06 prot_P16671 [extracellular] + pmet_HMR_0155 [extracellular] -> butyrate [cytosol]. (No3), encoded by CD36.
- 4.62963e-05 prot_P16671 [extracellular] + pmet_HMR_0187 [extracellular] -> lauric acid [cytosol]. (No3), encoded by CD36.
- 4.62963e-05 prot_P16671 [extracellular] + pmet_HMR_0191 [extracellular] -> tridecylic acid [cytosol]. (No3), encoded by CD36.
- 4.62963e-05 prot_P16671 [extracellular] + pmet_HMR_0195 [extracellular] -> myristic acid [cytosol]. (No3), encoded by CD36.
- 4.62963e-05 prot_P16671 [extracellular] + pmet_HMR_0199 [extracellular] -> (9E)-tetradecenoic acid [cytosol]. (No3), encoded by CD36.
- 4.62963e-05 prot_P16671 [extracellular] + pmet_HMR_0203 [extracellular] -> (7Z)-tetradecenoic acid [cytosol]. (No3), encoded by CD36.
- 4.62963e-05 prot_P16671 [extracellular] + pmet_HMR_0208 [extracellular] -> physeteric acid [cytosol]. (No3), encoded by CD36.
- 4.62963e-05 prot_P16671 [extracellular] + pmet_HMR_0212 [extracellular] -> pentadecylic acid [cytosol]. (No3), encoded by CD36.
- 0.0106838 prot_P16671 [extracellular] + pmet_HMR_0216 [extracellular] -> palmitate [cytosol]. (No3), encoded by CD36.
- 4.62963e-05 prot_P16671 [extracellular] + pmet_HMR_0225 [extracellular] -> palmitolate [cytosol]. (No3), encoded by CD36.
- 4.62963e-05 prot_P16671 [extracellular] + pmet_HMR_0232 [extracellular] -> 7-palmitoleic acid [cytosol]. (No3), encoded by CD36.
- 4.62963e-05 prot_P16671 [extracellular] + pmet_HMR_0236 [extracellular] -> margaric acid [cytosol]. (No3), encoded by CD36.
- 4.62963e-05 prot_P16671 [extracellular] + pmet_HMR_0240 [extracellular] -> (10Z)-heptadecenoic acid [cytosol]. (No3), encoded by CD36.
- 4.62963e-05 prot_P16671 [extracellular] + pmet_HMR_0244 [extracellular] -> 9-heptadecylenic acid [cytosol]. (No3), encoded by CD36.
- 0.00448029 prot_P16671 [extracellular] + pmet_HMR_0248 [extracellular] -> stearate [cytosol]. (No3), encoded by CD36.
- 4.62963e-05 prot_P16671 [extracellular] + pmet_HMR_0254 [extracellular] -> (13Z)-octadecenoic acid [cytosol]. (No3), encoded by CD36.
- 4.62963e-05 prot_P16671 [extracellular] + pmet_HMR_0258 [extracellular] -> cis-vaccenic acid [cytosol]. (No3), encoded by CD36.
- 4.62963e-05 prot_P16671 [extracellular] + pmet_HMR_0262 [extracellular] -> oleate [cytosol]. (No3), encoded by CD36.
- 4.62963e-05 prot_P16671 [extracellular] + pmet_HMR_0266 [extracellular] -> elaidate [cytosol]. (No3), encoded by CD36.
- 4.62963e-05 prot_P16671 [extracellular] + pmet_HMR_0270 [extracellular] -> (7Z)-octadecenoic acid [cytosol]. (No3), encoded by CD36.
- 4.62963e-05 prot_P16671 [extracellular] + pmet_HMR_0274 [extracellular] -> (6Z,9Z)-octadecadienoic acid [cytosol]. (No3), encoded by CD36.
- 4.62963e-05 prot_P16671 [extracellular] + pmet_HMR_0278 [extracellular] -> nonadecylic acid [cytosol]. (No3), encoded by CD36.
- 4.62963e-05 prot_P16671 [extracellular] + pmet_HMR_0282 [extracellular] -> eicosanoate [cytosol]. (No3), encoded by CD36.
- 4.62963e-05 prot_P16671 [extracellular] + pmet_HMR_0288 [extracellular] -> (13Z)-eicosenoic acid [cytosol]. (No3), encoded by CD36.
- 4.62963e-05 prot_P16671 [extracellular] + pmet_HMR_0292 [extracellular] -> cis-gondoic acid [cytosol]. (No3), encoded by CD36.
- 4.62963e-05 prot_P16671 [extracellular] + pmet_HMR_0296 [extracellular] -> 9-eicosenoic acid [cytosol]. (No3), encoded by CD36.
- 4.62963e-05 prot_P16671 [extracellular] + pmet_HMR_0300 [extracellular] -> 8,11-eicosadienoic acid [cytosol]. (No3), encoded by CD36.
- 4.62963e-05 prot_P16671 [extracellular] + pmet_HMR_0304 [extracellular] -> mead acid [cytosol]. (No3), encoded by CD36.
- 4.62963e-05 prot_P16671 [extracellular] + pmet_HMR_0308 [extracellular] -> henicosanoic acid [cytosol]. (No3), encoded by CD36.
- 4.62963e-05 prot_P16671 [extracellular] + pmet_HMR_0312 [extracellular] -> behenic acid [cytosol]. (No3), encoded by CD36.
- 4.62963e-05 prot_P16671 [extracellular] + pmet_HMR_0318 [extracellular] -> cis-erucic acid [cytosol]. (No3), encoded by CD36.
- 4.62963e-05 prot_P16671 [extracellular] + pmet_HMR_0322 [extracellular] -> cis-cetoleic acid [cytosol]. (No3), encoded by CD36.
- 4.62963e-05 prot_P16671 [extracellular] + pmet_HMR_0326 [extracellular] -> tricosanoic acid [cytosol]. (No3), encoded by CD36.
- 4.62963e-05 prot_P16671 [extracellular] + pmet_HMR_0330 [extracellular] -> lignocerate [cytosol]. (No3), encoded by CD36.
- 4.62963e-05 prot_P16671 [extracellular] + pmet_HMR_0336 [extracellular] -> nervonic acid [cytosol]. (No3), encoded by CD36.
- 4.62963e-05 prot_P16671 [extracellular] + pmet_HMR_0340 [extracellular] -> cerotic acid [cytosol]. (No3), encoded by CD36.
- 4.62963e-05 prot_P16671 [extracellular] + pmet_HMR_0344 [extracellular] -> ximenic acid [cytosol]. (No3), encoded by CD36.
- 4.62963e-05 prot_P16671 [extracellular] + pmet_HMR_0348 [extracellular] -> linolenate [cytosol]. (No3), encoded by CD36.
- 4.62963e-05 prot_P16671 [extracellular] + pmet_HMR_0352 [extracellular] -> stearidonic acid [cytosol]. (No3), encoded by CD36.
- 4.62963e-05 prot_P16671 [extracellular] + pmet_HMR_0356 [extracellular] -> omega-3-arachidonic acid [cytosol]. (No3), encoded by CD36.
- 4.62963e-05 prot_P16671 [extracellular] + pmet_HMR_0360 [extracellular] -> EPA [cytosol]. (No3), encoded by CD36.
- 4.62963e-05 prot_P16671 [extracellular] + pmet_HMR_0364 [extracellular] -> DPA [cytosol]. (No3), encoded by CD36.
- 4.62963e-05 prot_P16671 [extracellular] + pmet_HMR_0368 [extracellular] -> (9Z,12Z,15Z,18Z,21Z)-TPA [cytosol]. (No3), encoded by CD36.
- 4.62963e-05 prot_P16671 [extracellular] + pmet_HMR_0372 [extracellular] -> (6Z,9Z,12Z,15Z,18Z,21Z)-THA [cytosol]. (No3), encoded by CD36.
- 4.62963e-05 prot_P16671 [extracellular] + pmet_HMR_0376 [extracellular] -> DHA [cytosol]. (No3), encoded by CD36.
- 4.62963e-05 prot_P16671 [extracellular] + pmet_HMR_0380 [extracellular] -> (11Z,14Z,17Z)-eicosatrienoic acid [cytosol]. (No3), encoded by CD36.
- 4.62963e-05 prot_P16671 [extracellular] + pmet_HMR_0384 [extracellular] -> 13,16,19-docosatrienoic acid [cytosol]. (No3), encoded by CD36.
- 4.62963e-05 prot_P16671 [extracellular] + pmet_HMR_0388 [extracellular] -> 10,13,16,19-docosatetraenoic acid [cytosol]. (No3), encoded by CD36.
- 4.62963e-05 prot_P16671 [extracellular] + pmet_HMR_0392 [extracellular] -> 12,15,18,21-tetracosatetraenoic acid [cytosol]. (No3), encoded by CD36.
- -> prot_P16885 in the extracellular. prot_P16885_exchange, encoded by ENSG00000197943.
- pmet_HMR_6559 [cytosol] + 3.20513e-07 prot_P16885 [extracellular] -> 1,2-diacylglycerol-LD-TAG pool [cytosol] + D-myo-inositol-1,4,5-trisphosphate [cytosol]. (No10), encoded by ENSG00000197943.
- 3.20513e-07 prot_P16885 [extracellular] + pmet_HMR_8822 [cytosol] -> 1,2-diacylglycerol-LD-TAG pool [cytosol] + 1D-myo-inositol-1,4-bisphosphate [cytosol]. (No10), encoded by ENSG00000197943.
- 3.20513e-07 prot_P16885 [extracellular] + pmet_HMR_8832 [cytosol] -> 1,2-diacylglycerol-LD-TAG pool [cytosol] + inositol-1-phosphate [cytosol]. (No10), encoded by ENSG00000197943.
- -> prot_P16930 in the extracellular. prot_P16930_exchange, encoded by FAH.
- -> prot_P17174 in the extracellular. prot_P17174_exchange, encoded by GOT1.
- 8.62664e-07 prot_P17174 [extracellular] + pmet_HMR_6768 [cytosol] -> 4-hydroxyphenylpyruvate [cytosol] + glutamate [cytosol]. (No1), encoded by GOT1.
- 8.62664e-07 prot_P17174 [extracellular] + pmet_HMR_3912 [cytosol] -> glutamate [cytosol] + mercaptopyruvate [cytosol]. (No1), encoded by GOT1.
- 8.62664e-07 prot_P17174 [extracellular] + pmet_HMR_3912_REV [cytosol] -> AKG [cytosol] + cysteine [cytosol]. (reversible) (No1), encoded by GOT1.
- -> prot_P17252 in the extracellular. prot_P17252_exchange, encoded by PRKCA.
- pmet_HMR_9577 [cytosol] + 2.80584e-05 prot_P17252 [extracellular] -> ADP [cytosol] + phosphoprotein [cytosol]. (No189), encoded by PRKCA.
- -> prot_P17405 in the extracellular. prot_P17405_exchange, encoded by SMPD1.
- pmet_HMR_0795 [cytosol] + 6.19302e-07 prot_P17405 [extracellular] -> ceramide pool [cytosol] + phosphocholine [cytosol]. (No3), encoded by SMPD1.
- 6.19302e-07 prot_P17405 [extracellular] + pmet_HMR_8246 [cytosol] -> phosphocholine [cytosol] + sphingosine [cytosol]. (No3), encoded by SMPD1.
- -> prot_P17568 in the extracellular. prot_P17568_exchange, encoded by NDUFB7.
- pmet_HMR_6921 [mitochondria] + 2.37417e-07 prot_P17568 [extracellular] -> 4 H+ [cytosol] + NAD+ [mitochondria] + ubiquinol [mitochondria]. (No5), encoded by NDUFB7.